# Biosynthesis of nucleotide sugars - Methylobacterium sp. NMS14P
KEGG pathway mens01250
Organism: Methylobacterium sp. NMS14P (Prokaryotes > Bacteria > Alphaproteobacteria > Methylobacterium)
The steps and any description are KEGG's general ones. This genome's genes are matched to them by orthology.
Only part of this genome's gene assignments is listed here.
Class: Pathway map

UDP-MurNAc biosynthesis, Fru-6P => UDP-MurNAc (module M00995, complete in this genome)
1. D-Fructose 6-phosphate => D-Glucosamine 6-phosphate. L-Glutamine + D-Fructose 6-phosphate <=> L-Glutamate + D-Glucosamine 6-phosphate (R00768, EC 2.6.1.16). Catalysed by glutamine---fructose-6-phosphate transaminase (isomerizing): glmS (LOK46_13020).
2. D-Glucosamine 6-phosphate => alpha-D-Glucosamine 1-phosphate. alpha-D-Glucosamine 1-phosphate <=> D-Glucosamine 6-phosphate (R02060, EC 5.4.2.10). Catalysed by phosphoglucosamine mutase: glmM (LOK46_23275).
3. alpha-D-Glucosamine 1-phosphate => N-Acetyl-alpha-D-glucosamine 1-phosphate. Acetyl-CoA + alpha-D-Glucosamine 1-phosphate <=> CoA + N-Acetyl-alpha-D-glucosamine 1-phosphate (R05332, EC 2.3.1.157). Catalysed by bifunctional UDP-N-acetylglucosamine pyrophosphorylase / glucosamine-1-phosphate N-acetyltransferase: glmU (LOK46_13025).
4. N-Acetyl-alpha-D-glucosamine 1-phosphate => UDP-N-acetyl-alpha-D-glucosamine. UTP + N-Acetyl-alpha-D-glucosamine 1-phosphate <=> Diphosphate + UDP-N-acetyl-alpha-D-glucosamine (R00416, EC 2.7.7.23). Catalysed by bifunctional UDP-N-acetylglucosamine pyrophosphorylase / glucosamine-1-phosphate N-acetyltransferase: glmU.
5. UDP-N-acetyl-alpha-D-glucosamine => UDP-N-acetyl-3-(1-carboxyvinyl)-D-glucosamine. Phosphoenolpyruvate + UDP-N-acetyl-alpha-D-glucosamine <=> UDP-N-acetyl-3-(1-carboxyvinyl)-D-glucosamine + Orthophosphate (R00660, EC 2.5.1.7). Catalysed by UDP-N-acetylglucosamine 1-carboxyvinyltransferase: murA (LOK46_18630).
6. UDP-N-acetyl-3-(1-carboxyvinyl)-D-glucosamine => UDP-N-acetylmuramate. UDP-N-acetylmuramate + NAD+ <=> UDP-N-acetyl-3-(1-carboxyvinyl)-D-glucosamine + NADH + H+ (R03191, EC 1.3.1.98). Catalysed by UDP-N-acetylmuramate dehydrogenase: murB (LOK46_12665). Alternatively: UDP-N-acetylmuramate + NADP+ <=> UDP-N-acetyl-3-(1-carboxyvinyl)-D-glucosamine + NADPH + H+ (R03192, EC 1.3.1.98). Catalysed by UDP-N-acetylmuramate dehydrogenase: murB.

dTDP-L-Rha biosynthesis, Glc-1P => dTDP-L-Rha (module M00793, complete in this genome)
1. D-Glucose 1-phosphate => dTDP-glucose. dTTP + D-Glucose 1-phosphate <=> Diphosphate + dTDP-glucose (R02328, EC 2.7.7.24). Catalysed by glucose-1-phosphate thymidylyltransferase: rfbA (LOK46_12785).
2. dTDP-glucose => dTDP-4-oxo-6-deoxy-D-glucose. dTDP-glucose <=> dTDP-4-oxo-6-deoxy-D-glucose + H2O (R06513, EC 4.2.1.46). Catalysed by dTDP-glucose 4,6-dehydratase: rfbB (LOK46_12795).
3. dTDP-4-oxo-6-deoxy-D-glucose => dTDP-4-dehydro-beta-L-rhamnose. Reaction R06514.
4. dTDP-4-dehydro-beta-L-rhamnose => dTDP-L-rhamnose. dTDP-L-rhamnose + NADP+ <=> dTDP-4-dehydro-beta-L-rhamnose + NADPH + H+ (R02777, EC 1.1.1.133). Catalysed by dTDP-4-dehydrorhamnose reductase: rfbD (LOK46_12790).

UDP-Glc biosynthesis, Glc => UDP-Glc (module M00549, complete in this genome)
1. alpha-D-Glucose => alpha-D-Glucose 6-phosphate. ATP + alpha-D-Glucose <=> ADP + alpha-D-Glucose 6-phosphate (R01786, EC 2.7.1.2). Catalysed by glucokinase: LOK46_28745.
2. alpha-D-Glucose 6-phosphate => D-Glucose 1-phosphate. Reaction R00959.
3. D-Glucose 1-phosphate => UDP-glucose. UTP + D-Glucose 1-phosphate <=> Diphosphate + UDP-glucose (R00289, EC 2.7.7.9). Catalysed by UTP--glucose-1-phosphate uridylyltransferase: galU (LOK46_00195).

CDP-Abe biosynthesis, Glc-1P => CDP-Abe (module M01030, partly present)
1. D-Glucose 1-phosphate => CDP-glucose. CTP + D-Glucose 1-phosphate <=> Diphosphate + CDP-glucose (R00956, EC 2.7.7.33). Catalysed by glucose-1-phosphate cytidylyltransferase: rfbF (LOK46_06550).
2. CDP-glucose => CDP-4-dehydro-6-deoxy-D-glucose. CDP-glucose <=> CDP-4-dehydro-6-deoxy-D-glucose + H2O (R02426, EC 4.2.1.45). Catalysed by CDP-glucose 4,6-dehydratase: rfbG (LOK46_06545).
3. CDP-4-dehydro-6-deoxy-D-glucose => CDP-4-dehydro-3,6-dideoxy-D-glucose. CDP-4-dehydro-3,6-dideoxy-D-glucose + NAD+ + H2O <=> CDP-4-dehydro-6-deoxy-D-glucose + NADH + H+ (R03391, EC 1.17.1.1). Catalysed by CDP-4-dehydro-6-deoxyglucose reductase, E1: rfbH (LOK46_06565). Alternatively: CDP-4-dehydro-3,6-dideoxy-D-glucose + NADP+ + H2O <=> CDP-4-dehydro-6-deoxy-D-glucose + NADPH + H+ (R03392, EC 1.17.1.1). Catalysed by CDP-4-dehydro-6-deoxyglucose reductase, E1: rfbH.
4. CDP-4-dehydro-3,6-dideoxy-D-glucose => CDP-abequose. Reaction R08711.

CMP-KDO biosynthesis, ribulose-5P => CMP-KDO (module M00063, partly present)
1. D-Ribulose 5-phosphate => D-Arabinose 5-phosphate. Reaction R01530.
2. D-Arabinose 5-phosphate => 3-Deoxy-D-manno-octulosonate 8-phosphate. 3-Deoxy-D-manno-octulosonate 8-phosphate + Orthophosphate <=> Phosphoenolpyruvate + D-Arabinose 5-phosphate + H2O (R03254, EC 2.5.1.55). Catalysed by 2-dehydro-3-deoxyphosphooctonate aldolase (KDO 8-P synthase): kdsA (LOK46_05170).
3. 3-Deoxy-D-manno-octulosonate 8-phosphate => 3-Deoxy-D-manno-octulosonate. Reaction R03350.
4. 3-Deoxy-D-manno-octulosonate => CMP-3-deoxy-D-manno-octulosonate. CTP + 3-Deoxy-D-manno-octulosonate <=> Diphosphate + CMP-3-deoxy-D-manno-octulosonate (R03351, EC 2.7.7.38). Catalysed by 3-deoxy-manno-octulosonate cytidylyltransferase (CMP-KDO synthetase): LOK46_19315.

UDP-MurNAc biosynthesis, anhMurNAc => UDP-MurNAc (module M00996, partly present)
1. 1,6-Anhydro-N-acetyl-beta-muramate => N-Acetylmuramic acid 6-phosphate. ATP + 1,6-Anhydro-N-acetyl-beta-muramate + H2O <=> ADP + N-Acetylmuramic acid 6-phosphate (R12755, EC 2.7.1.170). Catalysed by anhydro-N-acetylmuramic acid kinase: LOK46_14955.
2. N-Acetylmuramic acid 6-phosphate => N-Acetylmuramate. Reaction R11785.
3. N-Acetylmuramate => N-Acetylmuramic acid alpha-1-phosphate. N-Acetylmuramate + ATP <=> N-Acetylmuramic acid alpha-1-phosphate + ADP (R11024, EC 2.7.1.221). Catalysed by N-acetylmuramate 1-kinase: tsaE (LOK46_24880).
4. N-Acetylmuramic acid alpha-1-phosphate => UDP-N-acetylmuramate. Reaction R11025.

Further reactions
  GDP-mannose => GDP-4-dehydro-6-deoxy-D-mannose. GDP-mannose <=> GDP-4-dehydro-6-deoxy-D-mannose + H2O (R00888, EC 4.2.1.47). Catalysed by GDPmannose 4,6-dehydratase: gmd (LOK46_00875).
  dTDP-4-oxo-6-deoxy-D-glucose => dTDP-4-amino-4,6-dideoxy-D-galactose. dTDP-4-amino-4,6-dideoxy-D-galactose + 2-Oxoglutarate <=> dTDP-4-oxo-6-deoxy-D-glucose + L-Glutamate (R04438, EC 2.6.1.59). Catalysed by dTDP-4-amino-4,6-dideoxygalactose transaminase: rffA (LOK46_06240).
  UDP-glucuronate => UDP-D-xylose. UDP-glucuronate <=> UDP-D-xylose + CO2 (R01384, EC 4.1.1.35). Catalysed by UDP-glucuronate decarboxylase: LOK46_06940.
  N-Acetyl-D-glucosamine => N-Acetyl-alpha-D-glucosamine 1-phosphate. N-Acetyl-D-glucosamine + ATP <=> N-Acetyl-alpha-D-glucosamine 1-phosphate + ADP (R08968, EC 2.7.1.162, 2.7.1.-). Catalysed by N-acetylmuramate 1-kinase: tsaE.

Modules complete in this genome
  UDP-Glc biosynthesis, Glc => UDP-Glc (M00549)
  dTDP-L-Rha biosynthesis, Glc-1P => dTDP-L-Rha (M00793)
  UDP-GlcNAc biosynthesis, prokaryotes, Fru-6P => UDP-GlcNAc (M00909)
  UDP-MurNAc biosynthesis, Fru-6P => UDP-MurNAc (M00995)
  GDP-D-Rha biosynthesis, GDP-Man => GDP-D-Rha (M01018)
